Phenylalanine, tyrosine and tryptophan biosynthesis in Selenomonas sputigena ATCC 35185
Subsystem of KBase model GCF_000208405.1, a genome-scale metabolic model of Selenomonas sputigena ATCC 35185. It holds 19 reactions and 21 genes.
The model file names no subsystems; reactions are grouped by the subsystem or pathway that their identifiers have in BiGG, VMH, KEGG or MetaCyc, so a group may be only a fragment of its pathway.

1. ATP:shikimate 3-phosphotransferase (rxn01739_c0), EC 2.7.1.71
   ATP + Shikimate <=> ADP + H+ + 3-phosphoshikimate  (cytosol)
   Genes: SELSP_RS09390

2. Phosphoenolpyruvate:3-phosphoshikimate 5-O-(1-carboxyvinyl)-transferase (rxn02476_c0), EC 2.5.1.19
   Phosphoenolpyruvate + 3-phosphoshikimate <=> Phosphate + 5-O--1-Carboxyvinyl-3-phosphoshikimate  (cytosol)
   Genes: SELSP_RS06310

3. 5-O-(1-Carboxyvinyl)-3-phosphoshikimate phosphate-lyase (chorismate-forming) (rxn01255_c0), EC 4.2.3.5
   5-O--1-Carboxyvinyl-3-phosphoshikimate => Phosphate + Chorismate  (cytosol)
   Genes: SELSP_RS09395

4. Chorismate pyruvate-lyase (amino-accepting) (rxn00727_c0), EC 4.1.3.27
   L-Glutamine + Chorismate => Pyruvate + L-Glutamate + H+ + Anthranilate  (cytosol)
   Genes: SELSP_RS08840 and SELSP_RS08845

5. N-(5-Phospho-D-ribosyl)anthranilate:pyrophosphate phosphoribosyl-transferase (rxn00791_c0), EC 2.4.2.18
   Anthranilate + PRPP => PPi + H+ + N-5-phosphoribosyl-anthranilate  (cytosol)
   Genes: SELSP_RS09460

6. N-(5-Phospho-beta-D-ribosyl)anthranilate ketol-isomerase (rxn02508_c0), EC 5.3.1.24
   N-5-phosphoribosyl-anthranilate <=> 1-(2-carboxyphenylamino)-1-deoxyribulose 5-phosphate  (cytosol)
   Genes: SELSP_RS08865

7. 1-(2-Carboxyphenylamino)-1-deoxy-D-ribulose-5-phosphate carboxy-lyase(cyclizing) (rxn02507_c0), EC 4.1.1.48
   H+ + 1-(2-carboxyphenylamino)-1-deoxyribulose 5-phosphate => H2O + CO2 + Indoleglycerol phosphate  (cytosol)
   Genes: SELSP_RS08860

8. (1S,2R)-1-C-(indol-3-yl)glycerol 3-phosphate D-glyceraldehyde-3-phosphate-lyase (rxn01682_c0), EC 4.1.2.8, 4.2.1.20
   Indoleglycerol phosphate <=> Glyceraldehyde3-phosphate + indol  (cytosol)
   Genes: SELSP_RS08850 and SELSP_RS08855

9. L-serine hydro-lyase (adding indole; L-tryptophan-forming) (rxn00474_c0), EC 4.2.1.122, 4.2.1.20
   L-Serine + indol => H2O + L-Tryptophan  (cytosol)
   Genes: SELSP_RS08850 and SELSP_RS08855

10. Chorismate pyruvatemutase (rxn01256_c0), EC 5.4.99.5
   Chorismate => Prephenate  (cytosol)
   Genes: SELSP_RS04055

11. Prephenate:NAD+ oxidoreductase(decarboxylating) (rxn01268_c0), EC 1.3.1.12
   NAD + Prephenate => NADH + CO2 + p-hydroxyphenylpyruvate  (cytosol)
   Genes: SELSP_RS05040

12. Prephenate:NADP+ oxidoreductase(decarboxylating) (rxn01269_c0), EC 1.3.1.13
   NADP + Prephenate => NADPH + CO2 + p-hydroxyphenylpyruvate  (cytosol)
   Genes: SELSP_RS05040

13. prephenate hydro-lyase (decarboxylating; phenylpyruvate-forming) (rxn01000_c0), EC 4.2.1.51, 4.2.1.91
   H+ + Prephenate => H2O + CO2 + Phenylpyruvate  (cytosol)
   Genes: SELSP_RS02445

14. L-arogenate:2-oxoglutarate aminotransferase (rxn01270_c0), EC 2.6.1.57, 2.6.1.78
   Oxaloacetate + Pretyrosine <=> L-Aspartate + Prephenate  (cytosol)
   Genes: SELSP_RS05990 and SELSP_RS06565

15. chorismate pyruvate-lyase (amino-accepting; anthranilate-forming) (rxn00726_c0), EC 4.1.3.27
   NH3 + Chorismate => H2O + Pyruvate + H+ + Anthranilate  (cytosol)
   Genes: SELSP_RS08840 and SELSP_RS08845

16. Shikimate:NADP+ 3-oxidoreductase (rxn01740_c0), EC 1.1.1.25, 1.1.1.282
   NADP + Shikimate <=> NADPH + H+ + 3-Dehydroshikimate  (cytosol)
   Genes: SELSP_RS09455

17. Phosphoenolpyruvate:D-erythrose-4-phosphate C-(1-carboxyvinyl)transferase (phosphate hydrolysing, 2-carboxy-2-oxoethyl-forming) (rxn01332_c0), EC 2.5.1.54, 4.1.2.15
   H2O + Phosphoenolpyruvate + D-Erythrose4-phosphate => Phosphate + DAHP  (cytosol)
   Genes: SELSP_RS05035 and SELSP_RS02450

18. 2-Dehydro-3-deoxy-D-arabino-heptonate 7-phosphate phosphate-lyase (cyclyzing) (rxn02212_c0), EC 4.2.3.4
   DAHP => Phosphate + 5-Dehydroquinate  (cytosol)
   Genes: SELSP_RS02690 and SELSP_RS09385

19. 3-Dehydroquinate hydro-lyase (rxn02213_c0), EC 4.2.1.10
   5-Dehydroquinate => H2O + 3-Dehydroshikimate  (cytosol)
   Genes: SELSP_RS05375

Genes: SELSP_RS08850, SELSP_RS08855, SELSP_RS09390, SELSP_RS05040, SELSP_RS02690, SELSP_RS09385, SELSP_RS08840, SELSP_RS08845, SELSP_RS04055, SELSP_RS09455, SELSP_RS02445, SELSP_RS09395, SELSP_RS05990, SELSP_RS06565, SELSP_RS08865, SELSP_RS09460, SELSP_RS06310, SELSP_RS05375, SELSP_RS05035, SELSP_RS02450, SELSP_RS08860